Cardiolipin Biosynthesis CL(14:0/i-18:0/i-20:0/a-25:0) (SMP0204094)

Organism: Homo sapiens
Category: Metabolic

Description:
Cardiolipin (CL) is an important component of the inner mitochondrial membrane where it constitutes about 20% of the total lipid composition. It is essential for the optimal function of numerous enzymes that are involved in mitochondrial energy metabolism (Wikipedia). Cardiolipin biosynthesis occurs mainly in the mitochondria, but there also exists an alternative synthesis route for CDP-diacylglycerol that takes place in the endoplasmic reticulum. This second route may supplement this pathway. All membrane-localized enzymes are coloured dark green in the image. First, dihydroxyacetone phosphate (or glycerone phosphate) from glycolysis is used by the cytosolic enzyme glycerol-3-phosphate dehydrogenase [NAD(+)] to synthesize sn-glycerol 3-phosphate. Second, the mitochondrial outer membrane enzyme glycerol-3-phosphate acyltransferase esterifies an acyl-group to the sn-1 position of sn-glycerol 3-phosphate to form 1-acyl-sn-glycerol 3-phosphate (lysophosphatidic acid or LPA). Third, the enzyme 1-acyl-sn-glycerol-3-phosphate acyltransferase converts LPA into phosphatidic acid (PA or 1,2-diacyl-sn-glycerol 3-phosphate) by esterifying an acyl-group to the sn-2 position of the glycerol backbone. PA is then transferred to the inner mitochondrial membrane to continue cardiolipin synthesis. Fourth, magnesium-dependent phosphatidate cytidylyltransferase catalyzes the conversion of PA into CDP-diacylglycerol. Fifth, CDP-diacylglycerol--glycerol-3-phosphate 3-phosphatidyltransferase synthesizes phosphatidylglycerophosphate (PGP). Sixth, phosphatidylglycerophosphatase and protein-tyrosine phosphatase dephosphorylates PGP to form phosphatidylglycerol (PG). Last, cardiolipin synthase catalyzes the synthesis of cardiolipin by transferring a phosphatidyl group from a second CDP-diacylglycerol to PG. It requires a divalent metal cation cofactor.

Proteins:
Glycerol-3-phosphate dehydrogenase [NAD(+)], cytoplasmic (GPD1, P21695); 1-Acyl-sn-glycerol-3-phosphate acyltransferase epsilon (AGPAT5, Q9NUQ2); Phosphatidate cytidylyltransferase 2 (CDS2, O95674); CDP-diacylglycerol--glycerol-3-phosphate 3-phosphatidyltransferase, mitochondrial (PGS1, Q32NB8); Phosphatidylglycerophosphatase and protein-tyrosine phosphatase 1 (PTPMT1, Q8WUK0); Cardiolipin synthase (CRLS1, Q9UJA2); Glycerol-3-phosphate acyltransferase

Genes in the diagram:
GPAM

Metabolites:
CDP-DG(i-20:0/a-25:0); Coenzyme A; Cytidine monophosphate; Cytidine triphosphate; Dihydroxyacetone phosphate; Glycerol 3-phosphate; Hydrogen Ion; Isooctadecanoyl-CoA; LysoPA(14:0/0:0); NAD; NADH; PG(16:0/16:0); Phosphate; Pyrophosphate; Tetradecanoyl-CoA ; Water

Reactions among these elements:
1. Dihydroxyacetone phosphate + NADH => Glycerol 3-phosphate + NAD; enzyme: Glycerol-3-phosphate dehydrogenase [NAD(+)], cytoplasmic (GPD1)
2. Tetradecanoyl-CoA  + Glycerol 3-phosphate => Coenzyme A + LysoPA(14:0/0:0); enzyme: Glycerol-3-phosphate acyltransferase (GPAM), glycerol-3-phosphate acyltransferase

References:
PMID 16678169, PMID 21173190, PMID 22409430, PMID 18238778, PMID 16460752, PMID 24549054, PMID 7772607, PMID 14702039, PMID 17974005